AGORA2 Acinetobacter baumannii ABNIH4: Propanoate metabolism
Organism: Acinetobacter baumannii ABNIH4
8 reactions and 10 genes.

reaction | equation | compartment | EC | gene rule | PMID
Acetoacetyl Coenzyme A:Acetate Coa-Transferase | Acetoacetate + ATP + CoA → Acetoacetyl-CoA + AMP + Diphosphate | cytosol | 6.2.1.16 | (ABNIH4_RS27355 or ABNIH4_RS25215) or ((ABNIH4_RS38195 or ABNIH4_RS27355 or ABNIH4_RS25215) and unknown gene) | -
Acetate Coenzyme A Ligase (ADP-Forming) | ATP + CoA + Propionate → ADP + phosphate + Propanoyl-CoA | cytosol | 6.2.1.13 | ABNIH4_RS33475 and unknown gene | -
2-Methylcitrate Synthase | H2O + Oxaloacetate + Propanoyl-CoA → 2-methylcitrate(3-) + CoA + H+ | cytosol | 2.3.3.5 | ABNIH4_RS21390 | -
2-methylcitrate dehydratase | 2-methylcitrate(3-) → (Z)-but-2-ene-1,2,3-tricarboxylate + H2O | cytosol | 4.2.1.79 | ABNIH4_RS21395 | -
2-Methylisocitrate Dehydratase | (Z)-but-2-ene-1,2,3-tricarboxylate + H2O ⇌ (2S,3R)-3-hydroxybutane-1,2,3-tricarboxylate | cytosol | 4.2.1.99 | ABNIH4_RS24150 | -
methylisocitrate lyase | (2S,3R)-3-hydroxybutane-1,2,3-tricarboxylate ⇌ Pyruvate + Succinate | cytosol | 4.1.3.30 | ABNIH4_RS21385 | -
Phosphate acetyltransferase | phosphate + Propanoyl-CoA → CoA + Propanoyl phosphate | cytosol | 2.3.1.8 | ABNIH4_RS27770 | -
Propionate kinase | ADP + Propanoyl phosphate ⇌ ATP + Propionate | cytosol | 2.7.2.1 | ABNIH4_RS27775 | -